Pyrimidine metabolism in an organism or community that the file does not name
Subsystem of B_uniformis (behzadk/ParaGEM), a genome-scale metabolic model of an organism or community that the file does not name. It holds 3 reactions and 3 genes.
The model file names no subsystems; reactions are grouped by the subsystem or pathway that their identifiers have in BiGG, VMH, KEGG or MetaCyc, so a group may be only a fragment of its pathway.

- DCMP + H+ + H2O <=> DUMP + Ammonium in the cytosol. DCMP deaminase (EC 3.5.4.12), encoded by EDO52622_1.
- Cytidine + ITP => CMP + H+ + IDP in the cytosol. ITP:cytidine 5'-phosphotransferase (EC 2.7.1.48), encoded by EDO52070_1.
- ITP + Uridine => H+ + IDP + UMP in the cytosol. Uridine kinase (ITP:Uridine) (EC 2.7.1.48), encoded by EDO52070_1 or EDO52330_1.